AGORA2 Escherichia coli KTE6: Folate metabolism
Organism: Escherichia coli KTE6
29 reactions and 32 genes.

1. 4-amino-4-deoxychorismate synthase (ADCS), EC 2.6.1.85
   chorismate + L-glutamine → 4-amino-4-deoxychorismate + L-glutamate  (cytosol)
   Genes: 1169327.3.1037_21.peg or 1169327.3.4198_22.peg

2. 4-aminobenzoate synthase (ADCL), EC 4.1.3.38
   4-amino-4-deoxychorismate → 4-Aminobenzoate + proton + Pyruvate  (cytosol)
   Genes: 1169327.3.3431.peg

3. dihydropteroate synthase (DHPS), EC 2.5.1.15
   2-Amino-4-hydroxy-6-hydroxymethyl-7,8-dihydropteridine + 4-Aminobenzoate → Dihydropteroate + Water  (cytosol)
   Genes: (WCG_RS20480 or WP_000764749.1) or WP_000445240.1

4. dihydrofolate synthase (DHFS), EC 6.3.2.12
   ATP + Dihydropteroate + L-glutamate → ADP + 7,8-Dihydrofolate + proton + hydrogenphosphate  (cytosol)
   Genes: 1169327.3.4856_11_19.peg

5. dihydrofolate reductase (DHFOR2), EC 1.5.1.3
   7,8-Dihydrofolate + Nicotinamide adenine dinucleotide phosphate ⇌ Folate + Nicotinamide adenine dinucleotide phosphate - reduced  (cytosol)
   Genes: WCG_RS05615 or (WCG_RS13645 or WP_000624375.1)

6. Dihydrofolate Reductase (DHFR), EC 1.5.1.3
   7,8-Dihydrofolate + proton + Nicotinamide adenine dinucleotide phosphate - reduced ⇌ Nicotinamide adenine dinucleotide phosphate + 5,6,7,8-Tetrahydrofolate  (cytosol)
   Genes: 1169327.3.2280_12.peg

7. 5-Formyltetrahydrofolate:L-glutamate N-formiminotransferase (5MTHFGLUNFT)
   5-formyltetrahydrofolate(2-) + L-glutamate ⇌ proton + N-Formyl-L-glutamate + 5,6,7,8-Tetrahydrofolate  (cytosol)
   Genes: WCG_RS19945 or WP_000004421.1

8. TetrahydrofolateL-glutamate gamma-ligase (ADP-forming) (FPGS_tm), EC 6.3.2.17
   ATP + L-glutamate + 5,6,7,8-Tetrahydrofolate → ADP + proton + hydrogenphosphate + Tetrahydrofolyl-[Glu](2)  (cytosol)
   Genes: 1169327.3.4856_11_19.peg

9. Glutamate formiminotransferase (EC 2.1.2.5) @ Glutamate formyltransferase (GLUFORT)
   5-Formiminotetrahydrofolate + L-glutamate ⇌ N-Formimidoyl-L-glutamate + proton + 5,6,7,8-Tetrahydrofolate  (cytosol)
   Genes: WCG_RS19945 or WP_000004421.1

10. Glycine Cleavage System (GLYCL), EC 2.1.2.10
   Glycine + Nicotinamide adenine dinucleotide + 5,6,7,8-Tetrahydrofolate → Carbon dioxide + 5,10-Methylenetetrahydrofolate + Nicotinamide adenine dinucleotide - reduced + Ammonium  (cytosol)
   Genes: WCG_RS00655 or WP_001028626.1

11. methylenetetrahydrofolate reductase NADPH2 (METFR), EC 1.5.1.20
   5-Methyltetrahydrofolate + Nicotinamide adenine dinucleotide phosphate ⇌ 2 proton + 5,10-Methylenetetrahydrofolate + Nicotinamide adenine dinucleotide phosphate - reduced  (cytosol)
   Genes: WCG_RS16335 or WP_000007515.1

12. Methylenetetrahydrofolate Dehydrogenase (NADP) (MTHFD), EC 1.5.1.5
   5,10-Methylenetetrahydrofolate + Nicotinamide adenine dinucleotide phosphate ⇌ 5,10-Methenyltetrahydrofolate + Nicotinamide adenine dinucleotide phosphate - reduced  (cytosol)
   Genes: WCG_RS11265 and WCG_RS11265

13. aminomethyltransferase (FOMETR)
   5-formyltetrahydrofolate(2-) + proton ⇌ Water + 5,10-Methenyltetrahydrofolate  (cytosol)
   Genes: WP_001028626.1 or WCG_RS00655

14. Methenyltetrahydrofolate Cyclohydrolase (MTHFC), EC 3.5.4.9
   Water + 5,10-Methenyltetrahydrofolate ⇌ 10-Formyltetrahydrofolate + proton  (cytosol)
   Genes: WCG_RS11265 and WCG_RS11265

15. Folylpolyglutamate Synthetase (10Fthf) (FPGS7), EC 6.3.2.17
   10-Formyltetrahydrofolate + ATP + 4 L-glutamate → 10-formyltetrahydrofolate-[Glu](5) + ADP + 3 Water + proton + hydrogenphosphate  (cytosol)
   Genes: WCG_RS01430 and WCG_RS01430

16. formyltetrahydrofolate deformylase (FTHFD), EC 3.5.1.10
   10-Formyltetrahydrofolate + Water → Formate + proton + 5,6,7,8-Tetrahydrofolate  (cytosol)
   Genes: WCG_RS06815 or WP_000555842.1

17. rxn03005 (THFHL)
   N2-Formyl-N1-(5-phospho-D-ribosyl)glycinamide + 2 proton + 5,6,7,8-Tetrahydrofolate ⇌ N1-(5-Phospho-D-ribosyl)glycinamide + Water + 5,10-Methenyltetrahydrofolate  (cytosol)
   Genes: WP_001028626.1 or WCG_RS00655

18. dihydropteroate synthase (FOLD3), EC 2.5.1.15
   2-Amino-4-hydroxy-6-hydroxymethyl-7,8-dihydropteridine diphosphate + 4-Aminobenzoate → Dihydropteroate + Diphosphate  (cytosol)
   Genes: 1169327.3.858.peg

19. alkaline phosphatase (Dihydroneopterin) (AKP1), EC 3.1.3.1
   7,8-dihydroneopterin 3-triphosphate(4-) + 3 Water → Dihydroneopterin + 2 proton + 3 hydrogenphosphate  (cytosol)
   Genes: WP_001295821.1 or WCG_RS11980

20. dihydroneopterin aldolase (DHNPA), EC 4.1.2.25
   Dihydroneopterin → 2-Amino-4-hydroxy-6-hydroxymethyl-7,8-dihydropteridine + glycolaldehyde  (cytosol)
   Genes: 1169327.3.741_7.peg

21. 2-amino-4-hydroxy-6-hydroxymethyldihydropteridine diphosphokinase (HPPK), EC 2.7.6.3
   2-Amino-4-hydroxy-6-hydroxymethyl-7,8-dihydropteridine + ATP → 2-Amino-4-hydroxy-6-hydroxymethyl-7,8-dihydropteridine diphosphate + AMP + proton  (cytosol)
   Genes: 1169327.3.2388.peg

22. Meso-diaminopimelate D-dehydrogenase (DAPMDH), EC 1.4.1.16
   meso-2,6-Diaminoheptanedioate + Water + Nicotinamide adenine dinucleotide phosphate ⇌ proton + L-2-Amino-6-oxopimelate + Nicotinamide adenine dinucleotide phosphate - reduced + Ammonium  (cytosol)
   Genes: 1169327.3.396.peg

23. Dihydroneopterin triphosphate pyrophosphatase (DNTPPA), EC 3.6.1.-
   7,8-dihydroneopterin 3-triphosphate(4-) + Water → Dihydroneopterin monophosphate + proton + Diphosphate  (cytosol)

24. Dihydroneopterin monophosphate dephosphorylase (DNMPPA), EC 3.6.1.-
   Dihydroneopterin monophosphate + Water → Dihydroneopterin + hydrogenphosphate  (cytosol)

25. 5-Formethyltetrahydrofolate Cyclo-Ligase (FTHFCL), EC 6.3.3.2
   5-formyltetrahydrofolate(2-) + ATP → ADP + 5,10-Methenyltetrahydrofolate + hydrogenphosphate  (cytosol)
   Genes: WCG_RS22300 or WP_000192752.1

26. GTP 7, 8-8, 9-Dihydrolase (r0120), EC 3.5.4.16
   GTP + Water → Formamidopyrimidine nucleoside triphosphate  (cytosol)
   Genes: WCG_RS02230 or (WCG_RS17750 or WP_001065681.1)

27. Formamidopyrimidine Nucleoside Triphosphate 7, 8-8, 9-Dihydrolase (r0775), EC 3.5.4.16
   Formamidopyrimidine nucleoside triphosphate + Water → 2,5-Diaminopyrimidine nucleoside triphosphate + Formate + proton  (cytosol)
   Genes: WCG_RS02230 or (WP_001065681.1 or WCG_RS17750)

28. GTP 7, 8-8, 9-Dihydrolase (r0777), EC 3.5.4.16
   2,5-Diaminopyrimidine nucleoside triphosphate → 2,5-Diamino-6-(5-triphosphoryl-3,4-trihydroxy-2-oxopentyl)- amino-4-oxopyrimidine  (cytosol)
   Genes: WCG_RS02230 or (WP_001065681.1 or WCG_RS17750)

29. 2-Amino-4-Hydroxy-6- (Erythro-1, 2, 3-Trihydroxypropyl) Dihydropteridine Triphosphate 7, 8-8, 9-Dihydrolase (r0708), EC 3.5.4.16
   7,8-dihydroneopterin 3-triphosphate(4-) + Water → 2,5-Diamino-6-(5-triphosphoryl-3,4-trihydroxy-2-oxopentyl)- amino-4-oxopyrimidine  (cytosol)
   Genes: WCG_RS02230 or (WCG_RS17750 or WP_001065681.1)